Alanine, aspartate and glutamate metabolism in Amborella trichopoda
Subsystem of Amborella_trichopoda_SEED_model (dengxiao01/model_contorl), a genome-scale metabolic model of Amborella trichopoda. It holds 21 reactions and 20 genes.
The model file names no subsystems; reactions are grouped by the subsystem or pathway that their identifiers have in BiGG, VMH, KEGG or MetaCyc, so a group may be only a fragment of its pathway.

reaction | equation | compartment | EC | gene rule | PMID
L-Alanine:2-oxoglutarate aminotransferase | 2-Oxoglutarate + L-Alanine <-> Pyruvate + L-Glutamate | mitochondria_0 | 2.6.1.2 | evm_27.model.AmTr_v1.0_scaffold00083.7 | -
L-Alanine:glyoxylate aminotransferase | L-Alanine + Glyoxalate <-> Pyruvate + Glycine | mitochondria_0 | 2.6.1.44 | evm_27.model.AmTr_v1.0_scaffold00083.7 or evm_27.model.AmTr_v1.0_scaffold00007.185 or evm_27.model.AmTr_v1.0_scaffold00010.269 or evm_27.model.AmTr_v1.0_scaffold00053.49 | -
L-Glutamate:ammonia ligase (ADP-forming) | ATP + NH3 + L-Glutamate -> ADP + Phosphate + L-Glutamine + H+ | mitochondria_0 | 6.3.1.2 | evm_27.model.AmTr_v1.0_scaffold00006.116 or evm_27.model.AmTr_v1.0_scaffold00060.52 or evm_27.model.AmTr_v1.0_scaffold00025.110 or evm_27.model.AmTr_v1.0_scaffold00060.55 | -
L-Aspartate:2-oxoglutarate aminotransferase | 2-Oxoglutarate + L-Aspartate <-> L-Glutamate + Oxaloacetate | mitochondria_0 | 2.6.1.1 | evm_27.model.AmTr_v1.0_scaffold00109.53 or evm_27.model.AmTr_v1.0_scaffold00026.21 or evm_27.model.AmTr_v1.0_scaffold00010.205 or evm_27.model.AmTr_v1.0_scaffold00170.12 | -
1 pyrroline 5 carboxylate dehydrogenase m0 | 2 H2O + NAD + 1-Pyrroline-5-carboxylate <-> NADH + L-Glutamate + H+ | mitochondria_0 | 1.5.1.12 | evm_27.model.AmTr_v1.0_scaffold00078.96 | -
L-Alanine:2-oxoglutarate aminotransferase | 2-Oxoglutarate + L-Alanine <-> Pyruvate + L-Glutamate | peroxisome_0 | 2.6.1.2 | evm_27.model.AmTr_v1.0_scaffold00083.7 | -
L-Alanine:glyoxylate aminotransferase | L-Alanine + Glyoxalate <-> Pyruvate + Glycine | peroxisome_0 | 2.6.1.44 | evm_27.model.AmTr_v1.0_scaffold00083.7 or evm_27.model.AmTr_v1.0_scaffold00007.185 or evm_27.model.AmTr_v1.0_scaffold00010.269 or evm_27.model.AmTr_v1.0_scaffold00053.49 | -
L-Aspartate:2-oxoglutarate aminotransferase | 2-Oxoglutarate + L-Aspartate <-> L-Glutamate + Oxaloacetate | peroxisome_0 | 2.6.1.1 | evm_27.model.AmTr_v1.0_scaffold00109.53 or evm_27.model.AmTr_v1.0_scaffold00026.21 or evm_27.model.AmTr_v1.0_scaffold00010.205 or evm_27.model.AmTr_v1.0_scaffold00170.12 | -
L-Alanine:glyoxylate aminotransferase | L-Alanine + Glyoxalate <-> Pyruvate + Glycine | stroma_0 | 2.6.1.44 | evm_27.model.AmTr_v1.0_scaffold00083.7 or evm_27.model.AmTr_v1.0_scaffold00007.185 or evm_27.model.AmTr_v1.0_scaffold00010.269 or evm_27.model.AmTr_v1.0_scaffold00053.49 | -
L-Alanine:2-oxoglutarate aminotransferase | 2-Oxoglutarate + L-Alanine <-> Pyruvate + L-Glutamate | stroma_0 | 2.6.1.2 | evm_27.model.AmTr_v1.0_scaffold00083.7 | -
L-glutamate:NAD+ oxidoreductase (transaminating) | NAD + 2 L-Glutamate <-> NADH + 2-Oxoglutarate + L-Glutamine + H+ | stroma_0 | 1.4.1.14 | evm_27.model.AmTr_v1.0_scaffold00021.277 | -
L-Aspartate:2-oxoglutarate aminotransferase | 2-Oxoglutarate + L-Aspartate <-> L-Glutamate + Oxaloacetate | stroma_0 | 2.6.1.1 | evm_27.model.AmTr_v1.0_scaffold00109.53 or evm_27.model.AmTr_v1.0_scaffold00026.21 or evm_27.model.AmTr_v1.0_scaffold00010.205 or evm_27.model.AmTr_v1.0_scaffold00170.12 | -
L-Glutamate:ammonia ligase (ADP-forming) | ATP + NH3 + L-Glutamate -> ADP + Phosphate + L-Glutamine + H+ | stroma_0 | 6.3.1.2 | evm_27.model.AmTr_v1.0_scaffold00006.116 or evm_27.model.AmTr_v1.0_scaffold00060.52 or evm_27.model.AmTr_v1.0_scaffold00025.110 or evm_27.model.AmTr_v1.0_scaffold00060.55 | -
L-Citrulline:L-aspartate ligase (AMP-forming) | ATP + L-Aspartate + Citrulline -> PPi + AMP + 2 H+ + L-Argininosuccinate | stroma_0 | 6.3.4.5 | evm_27.model.AmTr_v1.0_scaffold00088.82 | -
2 Nomega L argininosuccinate arginine lyase fumarate forming d0 | L-Argininosuccinate <-> L-Arginine + Fumarate | stroma_0 | 4.3.2.1 | evm_27.model.AmTr_v1.0_scaffold00033.238 | -
L-Glutamate:NADP+ oxidoreductase (deaminating) | H2O + NADP + L-Glutamate <-> NADPH + NH3 + 2-Oxoglutarate + H+ | cytosol_0 | 1.4.1.3, 1.4.1.4 | evm_27.model.AmTr_v1.0_scaffold00036.154 | -
L-Alanine:2-oxoglutarate aminotransferase | 2-Oxoglutarate + L-Alanine <-> Pyruvate + L-Glutamate | cytosol_0 | 2.6.1.2 | evm_27.model.AmTr_v1.0_scaffold00083.7 | -
L-Glutamate:ammonia ligase (ADP-forming) | ATP + NH3 + L-Glutamate -> ADP + Phosphate + L-Glutamine + H+ | cytosol_0 | 6.3.1.2 | evm_27.model.AmTr_v1.0_scaffold00006.116 or evm_27.model.AmTr_v1.0_scaffold00060.52 or evm_27.model.AmTr_v1.0_scaffold00025.110 or evm_27.model.AmTr_v1.0_scaffold00060.55 | -
L-Glutamine amidohydrolase | H2O + L-Glutamine -> NH3 + L-Glutamate | cytosol_0 | 3.5.1.2, 3.5.1.38, 6.3.5.4 | evm_27.model.AmTr_v1.0_scaffold00092.27 | -
L-Aspartate:2-oxoglutarate aminotransferase | 2-Oxoglutarate + L-Aspartate <-> L-Glutamate + Oxaloacetate | cytosol_0 | 2.6.1.1 | evm_27.model.AmTr_v1.0_scaffold00109.53 or evm_27.model.AmTr_v1.0_scaffold00026.21 or evm_27.model.AmTr_v1.0_scaffold00010.205 or evm_27.model.AmTr_v1.0_scaffold00170.12 | -
L-aspartate:L-glutamine amido-ligase (AMP-forming) | H2O + ATP + L-Aspartate + L-Glutamine -> PPi + AMP + L-Glutamate + 2 H+ + L-Asparagine | cytosol_0 | 6.3.5.4 | evm_27.model.AmTr_v1.0_scaffold00007.86 or evm_27.model.AmTr_v1.0_scaffold00060.105 | -

Genes: evm_27.model.AmTr_v1.0_scaffold00021.277, evm_27.model.AmTr_v1.0_scaffold00036.154, evm_27.model.AmTr_v1.0_scaffold00006.116, evm_27.model.AmTr_v1.0_scaffold00060.52, evm_27.model.AmTr_v1.0_scaffold00025.110, evm_27.model.AmTr_v1.0_scaffold00060.55, evm_27.model.AmTr_v1.0_scaffold00092.27, evm_27.model.AmTr_v1.0_scaffold00083.7, evm_27.model.AmTr_v1.0_scaffold00109.53, evm_27.model.AmTr_v1.0_scaffold00026.21, evm_27.model.AmTr_v1.0_scaffold00010.205, evm_27.model.AmTr_v1.0_scaffold00170.12, evm_27.model.AmTr_v1.0_scaffold00007.185, evm_27.model.AmTr_v1.0_scaffold00010.269, evm_27.model.AmTr_v1.0_scaffold00053.49, evm_27.model.AmTr_v1.0_scaffold00007.86, evm_27.model.AmTr_v1.0_scaffold00060.105, evm_27.model.AmTr_v1.0_scaffold00033.238, evm_27.model.AmTr_v1.0_scaffold00088.82, evm_27.model.AmTr_v1.0_scaffold00078.96